Fe(II) oxidation in an organism or community that the file does not name
Subsystem of ecoli_k12-draft (kshitijtandon/fisabio-gapseq-workshop), a genome-scale metabolic model of an organism or community that the file does not name. It holds 14 reactions and 20 genes.

1. Ferrocytochrome-c:oxygen oxidoreductase, EC 1.9.3.1
   4 H+ + O2 + 4 Cytochrome c2+ => 2 H2O + 4 Cytochrome c3+  (cytosol)
   Genes: NP_414965.1

2. quinone reductase, EC 7.1.1.2, 1.6.5.3
   H+ + NADH + Menaquinone 7 => NAD + mql7  (cytosol)
   Genes: (NP_416779.2 and (NP_416780.1 or NP_416781.1 or NP_416982.1 or NP_417201.1) and NP_416783.1 and NP_416785.1 and NP_416786.4 and NP_416787.1 and NP_416789.2 and (NP_416977.1 or NP_417203.1)) or NP_414588.1 or NP_415524.1

3. NADH:ubiquinone oxidoreductase, EC 1.6.5.9
   H+ + NADH + Q => NAD + QH2  (cytosol)
   Genes: NP_415627.1 and NP_416779.2 and (NP_416780.1 or NP_416781.1 or NP_416784.1 or NP_416791.3 or NP_416982.1 or NP_417201.1) and NP_416783.1 and NP_416785.1 and NP_416786.4 and NP_416787.1 and NP_416788.1 and NP_416789.2 and (NP_416790.1 or NP_416977.1 or NP_417203.1)

4. NADH dehydrogenase (ubiquinone-8 & 3 protons) (periplasm), EC 7.1.1.2, 1.6.5.3
   5 H+ [cytosol] + NADH [cytosol] + Ubiquinone-8 [cytosol] <=> NAD [cytosol] + 4 H+ [extracellular space] + Ubiquinol-8 [cytosol]
   Genes: NP_416779.2 and (NP_416780.1 or NP_416781.1 or NP_416982.1 or NP_417201.1) and NP_416783.1 and NP_416785.1 and NP_416786.4 and NP_416787.1 and NP_416789.2 and (NP_416977.1 or NP_417203.1)

5. dihydronicotinamide adenine dinucleotide-coenzyme Q reductase, EC 7.1.1.2, 1.6.5.3
   H+ + NADH + Ubiquinone-8 => NAD + Ubiquinol-8  (cytosol)
   Genes: NP_416779.2 and (NP_416780.1 or NP_416781.1 or NP_416982.1 or NP_417201.1) and NP_416783.1 and NP_416785.1 and NP_416786.4 and NP_416787.1 and NP_416789.2 and (NP_416977.1 or NP_417203.1)

6. Complex I dehydrogenase, EC 7.1.1.2, 1.6.5.3
   H+ + NADH + Ubiquinone-6 => NAD + Ubiquinol-6  (cytosol)
   Genes: NP_416779.2 and (NP_416780.1 or NP_416781.1 or NP_416982.1 or NP_417201.1) and NP_416783.1 and NP_416785.1 and NP_416786.4 and NP_416787.1 and NP_416789.2 and (NP_416977.1 or NP_417203.1)

7. NADH dehydrogenase (menaquinone-7 & 4 protons), EC 7.1.1.2, 1.6.5.3
   5 H+ [cytosol] + NADH [cytosol] + Menaquinone 7 [cytosol] => NAD [cytosol] + 4 H+ [extracellular space] + mql7 [cytosol]
   Genes: NP_416779.2 and (NP_416780.1 or NP_416781.1 or NP_416982.1 or NP_417201.1) and NP_416783.1 and NP_416785.1 and NP_416786.4 and NP_416787.1 and NP_416789.2 and (NP_416977.1 or NP_417203.1)

8. NADH dehydrogenase (methylmenaquinone-7 & 4 protons), EC 7.1.1.2, 1.6.5.3
   5 H+ [cytosol] + NADH [cytosol] + methylmenaquinone 7 [cytosol] <=> NAD [cytosol] + 4 H+ [extracellular space] + methymenaquinol 7 [cytosol]
   Genes: NP_416779.2 and (NP_416780.1 or NP_416781.1 or NP_416982.1 or NP_417201.1) and NP_416783.1 and NP_416785.1 and NP_416786.4 and NP_416787.1 and NP_416789.2 and (NP_416977.1 or NP_417203.1)

9. NADH dehydrogenase (menaquinone-8 & 0 protons), EC 7.1.1.2, 1.6.5.3
   H+ + NADH + Menaquinone 8 => NAD + Menaquinol 8  (cytosol)
   Genes: NP_416779.2 and (NP_416780.1 or NP_416781.1 or NP_416982.1 or NP_417201.1) and NP_416783.1 and NP_416785.1 and NP_416786.4 and NP_416787.1 and NP_416789.2 and (NP_416977.1 or NP_417203.1)

10. NADH dehydrogenase (menaquinone-8 & 3 protons) (periplasm), EC 7.1.1.2, 1.6.5.3
   NAD [cytosol] + 3 H+ [extracellular space] + Menaquinol 8 [cytosol] => 4 H+ [cytosol] + NADH [cytosol] + Menaquinone 8 [cytosol]
   Genes: NP_416779.2 and (NP_416780.1 or NP_416781.1 or NP_416982.1 or NP_417201.1) and NP_416783.1 and NP_416785.1 and NP_416786.4 and NP_416787.1 and NP_416789.2 and (NP_416977.1 or NP_417203.1)

11. NADH dehydrogenase (menaquinone-8 & 2 protons), EC 7.1.1.2, 1.6.5.3
   3 H+ [cytosol] + NADH [cytosol] + Menaquinone 8 [cytosol] => NAD [cytosol] + 2 H+ [extracellular space] + Menaquinol 8 [cytosol]
   Genes: NP_416779.2 and (NP_416780.1 or NP_416781.1 or NP_416982.1 or NP_417201.1) and NP_416783.1 and NP_416785.1 and NP_416786.4 and NP_416787.1 and NP_416789.2 and (NP_416977.1 or NP_417203.1)

12. NADH dehydrogenase (demethylmenaquinone-8 & 3 protons) (periplasm), EC 7.1.1.2, 1.6.5.3
   NAD [cytosol] + 3 H+ [extracellular space] + 2-Demethylmenaquinol 8 [cytosol] => 4 H+ [cytosol] + NADH [cytosol] + 2-Demethylmenaquinone 8 [cytosol]
   Genes: NP_416779.2 and (NP_416780.1 or NP_416781.1 or NP_416982.1 or NP_417201.1) and NP_416783.1 and NP_416785.1 and NP_416786.4 and NP_416787.1 and NP_416789.2 and (NP_416977.1 or NP_417203.1)

13. quinone reductase, EC 7.1.1.2, 1.6.5.3
   H+ + NADH + 2-Demethylmenaquinone 8 => NAD + 2-Demethylmenaquinol 8  (cytosol)
   Genes: (NP_416779.2 and (NP_416780.1 or NP_416781.1 or NP_416982.1 or NP_417201.1) and NP_416783.1 and NP_416785.1 and NP_416786.4 and NP_416787.1 and NP_416789.2 and (NP_416977.1 or NP_417203.1)) or NP_414588.1 or NP_415524.1

14. NADH dehydrogenase (demethylmenaquinone-8 & 2.8 protons), EC 7.1.1.2, 1.6.5.3
   3.8 H+ [cytosol] + NADH [cytosol] + 2-Demethylmenaquinone 8 [cytosol] => NAD [cytosol] + 2.8 H+ [extracellular space] + 2-Demethylmenaquinol 8 [cytosol]
   Genes: NP_416779.2 and (NP_416780.1 or NP_416781.1 or NP_416982.1 or NP_417201.1) and NP_416783.1 and NP_416785.1 and NP_416786.4 and NP_416787.1 and NP_416789.2 and (NP_416977.1 or NP_417203.1)